One subsystem of NT5038 (franciscozorrilla/melanie_screen_GEMs), a genome-scale metabolic model of an organism or community that the file does not name: 18 reactions and 13 genes.
The model file names no subsystems; reactions are grouped by the subsystem or pathway that their identifiers have in BiGG, VMH, KEGG or MetaCyc, so a group may be only a fragment of its pathway.

1. Acetylornithine deacetylase, EC 3.5.1.16
   N2-Acetyl-L-ornithine + H2O => Acetate + Ornithine  (cytosol)

2. Ornithine carbamoyltransferase, EC 2.1.3.3
   Carbamoyl phosphate + Ornithine <=> L-Citrulline + H+ + Phosphate  (cytosol)
   Genes: NZ_LR793266_1_511

3. Argininosuccinate synthase, EC 6.3.4.5
   L-Aspartate + ATP + L-Citrulline => AMP + N(omega)-(L-Arginino)succinate + H+ + Diphosphate  (cytosol)
   Genes: NZ_LR793266_1_1705

4. Argininosuccinate lyase, EC 4.3.2.1
   N(omega)-(L-Arginino)succinate <=> L-Arginine + Fumarate  (cytosol)
   Genes: NZ_LR793266_1_1704

5. Acetylornithine transaminase, EC 2.6.1.11
   N2-Acetyl-L-ornithine + 2-Oxoglutarate <=> N-Acetyl-L-glutamate 5-semialdehyde + L-Glutamate  (cytosol)
   Genes: NZ_LR793266_1_379

6. N-acetyl-g-glutamyl-phosphate reductase, EC 1.2.1.38
   N-Acetyl-L-glutamate 5-semialdehyde + NADP+ + Phosphate <=> N-Acetyl-L-glutamyl 5-phosphate + H+ + NADPH  (cytosol)
   Genes: NZ_LR793266_1_376

7. N-acetylornithine deacetylase
   N-Acetyl-L-glutamate 5-semialdehyde + H2O => Acetate + L-Glutamate 5-semialdehyde  (cytosol)

8. L-glutamate 5-semialdehyde dehydratase (spontaneous)
   L-Glutamate 5-semialdehyde => 1-Pyrroline-5-carboxylate + H+ + H2O  (cytosol)
   Genes: none (spontaneous)

9. Pyrroline-5-carboxylate reductase, EC 1.5.1.2
   1-Pyrroline-5-carboxylate + 2 H+ + NADPH => NADP+ + L-Proline  (cytosol)
   Genes: NZ_LR793266_1_1745

10. Pyrroline-5-carboxylate reductase(nadh), EC 1.5.99.8
   1-Pyrroline-5-carboxylate + 2 H+ + NADH => NAD+ + L-Proline  (cytosol)
   Genes: NZ_LR793266_1_1745

11. N-acetylglutamate synthase, EC 2.3.1.1
   Acetyl-CoA + L-Glutamate => N-Acetyl-L-glutamate + CoA + H+  (cytosol)
   Genes: NZ_LR793266_1_377

12. Acetylglutamate kinase, EC 2.7.2.8
   N-Acetyl-L-glutamate + ATP => N-Acetyl-L-glutamyl 5-phosphate + ADP  (cytosol)
   Genes: NZ_LR793266_1_378

13. Glutamate 5-kinase, EC 2.7.2.11
   ATP + L-Glutamate => ADP + L-Glutamate 5-phosphate  (cytosol)
   Genes: NZ_LR793266_1_1601

14. Glutamate-5-semialdehyde dehydrogenase, EC 1.2.1.41
   L-Glutamate 5-phosphate + H+ + NADPH => L-Glutamate 5-semialdehyde + NADP+ + Phosphate  (cytosol)
   Genes: NZ_LR793266_1_1600

15. Glutamate 5 semialdehyde dehydrogenase, EC 1.2.1.41
   L-Glutamate 5-phosphate + H+ + NADH => L-Glutamate 5-semialdehyde + NAD+ + Phosphate  (cytosol)
   Genes: NZ_LR793266_1_1600

16. Carbamoyl-phosphate synthase (glutamine-hydrolysing), EC 6.3.5.5
   2 ATP + L-Glutamine + H2O + Bicarbonate => 2 ADP + Carbamoyl phosphate + L-Glutamate + 2 H+ + Phosphate  (cytosol)
   Genes: NZ_LR793266_1_435 and NZ_LR793266_1_436

17. Succinate-semialdehyde dehydrogenase (NAD), EC 1.2.1.24
   H2O + NAD+ + Succinic semialdehyde => 2 H+ + NADH + Succinate  (cytosol)
   Genes: NZ_LR793266_1_680

18. Succinate-semialdehyde dehydrogenase (NADP), EC 1.2.1.79
   H2O + NADP+ + Succinic semialdehyde => 2 H+ + NADPH + Succinate  (cytosol)
   Genes: NZ_LR793266_1_680

Subsystem: Arginine and proline metabolism